Chalmers_halov2 (helloftroy/PhD-Programs): Transport, Outer Membrane
Organism: an organism or community that the file does not name
24 reactions and 12 genes.
The model file names no subsystems; reactions are grouped by the subsystem or pathway that their identifiers have in BiGG, VMH, KEGG or MetaCyc, so a group may be only a fragment of its pathway.

1. Cobinamide transport via ton system (extermal) (CBItonex)
   Cobinamide [extracellular space] + H+ [periplasm] => Cobinamide [periplasm] + H+ [cytosol]
   Genes: TD01GL001454 and TD01GL001876 and TD01GL001877 and TD01GL002242

2. Coprogen transport via ton system (extracellular) (CPGNtonex)
   H+ [periplasm] + Coprogen [extracellular space] => H+ [cytosol] + Coprogen [periplasm]
   Genes: TD01GL001876 and TD01GL001877 and TD01GL002242 and TD01GL003596

3. Fe(III)hydroxamine transport via ton system (extracellular) (FE3HOXtonex)
   Fe(III)hydroxamate [extracellular space] + H+ [periplasm] => Fe(III)hydroxamate [periplasm] + H+ [cytosol]
   Genes: TD01GL001876 and TD01GL001877 and TD01GL002242 and TD01GL003662

4. Ferric-dicitrate transport via ton system (extracellular) (FE3DCITtonex)
   Fe(III)dicitrate [extracellular space] + H+ [periplasm] => Fe(III)dicitrate [periplasm] + H+ [cytosol]
   Genes: TD01GL001876 and TD01GL001877 and TD01GL002242 and TD01GL002881

5. Cob(1)alamin transport via ton system (extermal) (CBL1tonex)
   Cob(I)alamin [extracellular space] + H+ [periplasm] => Cob(I)alamin [periplasm] + H+ [cytosol]
   Genes: TD01GL001454 and TD01GL001876 and TD01GL001877 and TD01GL002242

6. Adenosylcobalimin transport via ton system (extermal) (ADOCBLtonex)
   Adenosylcobalamin [extracellular space] + H+ [periplasm] => Adenosylcobalamin [periplasm] + H+ [cytosol]
   Genes: TD01GL001454 and TD01GL001876 and TD01GL001877 and TD01GL002242

7. Ferrichrome transport via ton system (extracellular) (FECRMtonex)
   Ferrichrome [extracellular space] + H+ [periplasm] => Ferrichrome [periplasm] + H+ [cytosol]
   Genes: TD01GL001876 and TD01GL001877 and TD01GL002242 and TD01GL003662

8. Ferric 2,3-dihydroxybenzoylserine transport via ton system (extracellular) (FE3DHBZStonex)
   H+ [periplasm] + Ferric 2,3-dihydroxybenzoylserine [extracellular space] => H+ [cytosol] + Ferric 2,3-dihydroxybenzoylserine [periplasm]
   Genes: (TD01GL001000 and TD01GL001876 and TD01GL001877 and TD01GL002242) or (TD01GL001876 and TD01GL001877 and TD01GL002242 and TD01GL002881)

9. Fe-enterobactin transport via ton system (extracellular) (FEENTERtonex)
   Fe-enterobactin [extracellular space] + H+ [periplasm] => Fe-enterobactin [periplasm] + H+ [cytosol]
   Genes: TD01GL001876 and TD01GL001877 and TD01GL002242 and TD01GL002881

10. Ferroxamine transport via ton system (extracellular) (FEOXAMtonex)
   Generic ferrioxamine-Fe-III [extracellular space] + H+ [periplasm] => Generic ferrioxamine-Fe-III [periplasm] + H+ [cytosol]
   Genes: TD01GL001876 and TD01GL001877 and TD01GL002242 and TD01GL003662

11. Minocycline transport via TolC system (MINCYCtpp)
   Minocycline [periplasm] + H+ [periplasm] => Minocycline [extracellular space] + H+ [cytosol]
   Genes: TD01GL001036 and TD01GL001037 and TD01GL001039

12. Novobiocin transport via TolC system (NOVBCNtpp)
   Novobiocin [periplasm] + H+ [periplasm] => Novobiocin [extracellular space] + H+ [cytosol]
   Genes: TD01GL001036 and TD01GL001037 and TD01GL001039

13. Doxorubicin transport via TolC system (DOXRBCNtpp)
   Doxorubicin [periplasm] + H+ [periplasm] => Doxorubicin [extracellular space] + H+ [cytosol]
   Genes: TD01GL001036 and TD01GL001037 and TD01GL001039

14. Tetracycline transport via TolC system (TTRCYCtpp)
   Tetracycline [periplasm] + H+ [periplasm] => Tetracycline [extracellular space] + H+ [cytosol]
   Genes: TD01GL001036 and TD01GL001037 and TD01GL001039

15. Rifampin transport via TolC system (RFAMPtpp)
   Rifampin [periplasm] + H+ [periplasm] => Rifampin [extracellular space] + H+ [cytosol]
   Genes: TD01GL001036 and TD01GL001037 and TD01GL001039

16. Chloramphenicol transport via TolC system (CMtpp)
   Chloramphenicol [periplasm] + H+ [periplasm] => Chloramphenicol [extracellular space] + H+ [cytosol]
   Genes: TD01GL001036 and TD01GL001037 and TD01GL001039

17. Fusidic acid transport via TolC system (FUSAtpp)
   Fusidic acid [periplasm] + H+ [periplasm] => Fusidic acid [extracellular space] + H+ [cytosol]
   Genes: TD01GL001036 and TD01GL001037 and TD01GL001039

18. Octadecenoate (n-C18:1) transport via facilitated irreversible diffusion (extracellular to periplasm) (OCDCEAtexi)
   Octadecenoate (n-C18:1) [extracellular space] => Octadecenoate (n-C18:1) [periplasm]
   Genes: TD01GL000477

19. Fatty acid (dodecanoate) transport via facilitated irreversible diffusion (extracellular to periplasm) (DDCAtexi)
   Dodecanoate (n-C12:0) [extracellular space] => Dodecanoate (n-C12:0) [periplasm]
   Genes: TD01GL000477

20. Hexadecanoate transport via facilitated irreversible diffusion (extracellular to periplasm) (HDCAtexi)
   Hexadecanoate (n-C16:0) [extracellular space] => Hexadecanoate (n-C16:0) [periplasm]
   Genes: TD01GL000477

21. Octadecanoate transport via facilitated irreversible diffusion (extracellular to periplasm) (OCDCAtexi)
   Octadecanoate (n-C18:0) [extracellular space] => Octadecanoate (n-C18:0) [periplasm]
   Genes: TD01GL000477

22. Hexadecenoate transport via facilitated irreversible diffusion (extracellular to periplasm) (HDCEAtexi)
   Hexadecenoate (n-C16:1) [extracellular space] => Hexadecenoate (n-C16:1) [periplasm]
   Genes: TD01GL000477

23. Tetradecanoate transport via facilitated irreversible diffusion (extracellular to periplasm) (TTDCAtexi)
   Tetradecanoate (n-C14:0) [extracellular space] => Tetradecanoate (n-C14:0) [periplasm]
   Genes: TD01GL000477

24. Tetradecenoate transport via facilitated irreversible diffusion (extracellular to periplasm) (TTDCEAtexi)
   Tetradecenoate (n-C14:1) [extracellular space] => Tetradecenoate (n-C14:1) [periplasm]
   Genes: TD01GL000477

Genes: TD01GL001454, TD01GL001876, TD01GL001877, TD01GL002242, TD01GL003596, TD01GL003662, TD01GL002881, TD01GL001000, TD01GL001036, TD01GL001037, TD01GL001039, TD01GL000477